One subsystem of 536232.3 (emmamglass/PATHGENN), a genome-scale metabolic model of Clostridium botulinum A2 str. Kyoto: 4 reactions and 5 genes.
The model file names no subsystems; reactions are grouped by the subsystem or pathway that their identifiers have in BiGG, VMH, KEGG or MetaCyc, so a group may be only a fragment of its pathway.
The model names genes by KEGG entries, such as cby:CLM_4040. These are probably homologs, not this organism's own genes.

1. UDP-N-acetylmuramate:L-alanine ligase (ADP-forming), EC 6.3.2.8
   UDP-MurNAc + ATP + L-Alanine => UDP-N-acetylmuramoyl-L-alanine + ADP + Phosphate + H+  (cytosol)
   Genes: cby:CLM_4040

2. UDP-N-acetylmuramoyl-L-alanine:D-glutamate ligase(ADP-forming), EC 6.3.2.9
   D-Glutamate + UDP-N-acetylmuramoyl-L-alanine + ATP => UDP-N-acetylmuramoyl-L-alanyl-D-glutamate + ADP + Phosphate + H+  (cytosol)
   Genes: ped:ING2D1G_0577 or cby:CLM_4002

3. Glutamate Racemase, EC 5.1.1.3
   L-Glutamate <=> D-Glutamate  (cytosol)
   Genes: cby:CLM_4055

4. D-Glutamine amidohydrolase, EC 3.5.1.2, 3.5.1.35, 3.5.1.38
   D-Glutamine + H2O => NH3 + D-Glutamate  (cytosol)
   Genes: cby:CLM_3173

Genes: cby:CLM_4040, ped:ING2D1G_0577, cby:CLM_4002, cby:CLM_4055, cby:CLM_3173

Subsystem: D-Glutamine and D-glutamate metabolism